Path2Models BMID000000140247: Polyketide sugar unit biosynthesis
Organism: Pseudomonas aeruginosa (strain UCBPP-PA14)
4 reactions and 9 genes.
The model assigns no subsystems; reactions are grouped by the KEGG pathway of their KEGG reaction, so a group may be only a fragment of its pathway. Arrows are two-way because the pipeline did not curate directions.

1. dTDP-6-deoxy-L-talose:NADP+ 4-oxidoreductase, EC 1.1.1.133, 1.1.1.134
   H(+) + dTDP-4-dehydro-6-deoxy-L-mannose(2-) + NADPH ⇌ NADP(+) + dTDP-6-deoxy-beta-L-mannose  (intracellular)
   Genes: PA14_11250 or PA14_68190 or MetaCyc_GI5K_5558_MONOMER

2. dTDP-4-dehydro-6-deoxy-D-glucose 3,5-epimerase, EC 5.1.3.13
   dTDP-4-dehydro-6-deoxy-L-mannose(2-) ⇌ dTDP-4-dehydro-6-deoxy-alpha-D-glucose  (intracellular)
   Genes: PA14_68210 or MetaCyc_GI5K_5560_MONOMER

3. dTDPglucose 4,6-hydro-lyase, EC 4.2.1.46
   H2O + dTDP-4-dehydro-6-deoxy-alpha-D-glucose ⇌ dTDP-alpha-D-glucose  (intracellular)
   Genes: PA14_68170 or MetaCyc_GI5K_5557_MONOMER

4. dTTP:alpha-D-glucose-1-phosphate thymidylyltransferase, EC 2.7.7.24, 2.7.7.33
   H(+) + diphosphate(3-) + dTDP-alpha-D-glucose ⇌ H(+) + dTTP(3-) + alpha-D-glucose 1-phosphate(2-)  (intracellular)
   Genes: PA14_68200 or MetaCyc_GI5K_5559_MONOMER

Genes: PA14_11250, PA14_68190, MetaCyc_GI5K_5558_MONOMER, PA14_68210, MetaCyc_GI5K_5560_MONOMER, PA14_68170, MetaCyc_GI5K_5557_MONOMER, PA14_68200, MetaCyc_GI5K_5559_MONOMER